blankName (saracardoso/Metabolic_Models): Transport reactions (part 11 of 23)
Organism: Homo sapiens
4034 reactions and 586 genes.

1564. MAR00239
   ATP [cytosol] + H2O [cytosol] + margaric acid [cytosol] => ADP [cytosol] + H+ [cytosol] + margaric acid [extracellular] + Pi [cytosol]
   Genes: ABCA1 Closed in the default model.

1565. MAR00304
   mead acid [extracellular] => mead acid [cytosol]
   Genes: SLC27A6 or FABP3 or SLC27A1 or CD36 or SLC27A3 or FABP2 or FABP1 or FABP7 or FABP5 or SLC27A4 or FABP6 or FABP4 or FABP12 or FABP9 Closed in the default model.

1566. MAR00307
   ATP [cytosol] + H2O [cytosol] + mead acid [cytosol] => ADP [cytosol] + H+ [cytosol] + mead acid [extracellular] + Pi [cytosol]
   Genes: ABCA1

1567. MAR00195
   myristic acid [extracellular] => myristic acid [cytosol]
   Genes: SLC27A6 or FABP3 or SLC27A1 or CD36 or SLC27A3 or FABP2 or FABP1 or FABP7 or FABP5 or SLC27A4 or FABP6 or FABP4 or FABP12 or FABP9
   Evidence: PMID 12856180, 12883891, 11023036, 1554704, 18021224, 4553030, 793184, 8725559, 8781017, 12739169 Closed in the default model.

1568. MAR00198
   ATP [cytosol] + H2O [cytosol] + myristic acid [cytosol] => ADP [cytosol] + H+ [cytosol] + myristic acid [extracellular] + Pi [cytosol]
   Genes: ABCA1
   Evidence: PMID 16858612
   MetaNetX MNXR105500

1569. Uptake of Hexadecanoate
   ATP [cytosol] + CoA [cytosol] + myristic acid [extracellular] => AMP [cytosol] + myristoyl-CoA [cytosol] + PPi [cytosol]
   Evidence: PMID 10518211, 20086080, 12856180, 26635907
   MetaNetX MNXR104970 Closed in the default model.

1570. MAR00017
   SMCFA-blood-pool => 0.125 butyrate + 0.125 decanoic acid + 0.125 heptylic acid + 0.125 hexanoic acid + 0.125 nonanoic acid + 0.125 octanoic acid + 0.125 undecylic acid + 0.125 valeric acid  (extracellular) Closed in the default model.

1571. MAR00179
   decanoic acid [extracellular] <=> decanoic acid [cytosol]
   Genes: SLC27A6 or FABP3 or SLC27A1 or CD36 or SLC27A3 or FABP2 or FABP1 or FABP7 or FABP5 or SLC27A4 or FABP6 or FABP4 or FABP12 or FABP9
   Evidence: PMID 12856180, 12883891, 11023036, 1554704, 18021224, 4553030, 793184, 8725559, 8781017, 12739169

1572. ATP-Binding Cassette (ABC) Tcdb:3.A.1.211.1, EC 1.3.1.27
   ATP [cytosol] + decanoic acid [cytosol] + H2O [cytosol] => ADP [cytosol] + decanoic acid [extracellular] + H+ [cytosol] + Pi [cytosol]
   Genes: ABCA1
   Evidence: PMID 16858612
   MetaNetX MNXR105498 Closed in the default model.

1573. MAR00170
   heptylic acid [extracellular] => heptylic acid [cytosol]
   Genes: SLC27A6 or FABP3 or SLC27A1 or CD36 or SLC27A3 or FABP2 or FABP1 or FABP7 or FABP5 or SLC27A4 or FABP6 or FABP4 or FABP12 or FABP9 Closed in the default model.

1574. MAR00167
   hexanoic acid [extracellular] <=> hexanoic acid [cytosol]
   Genes: SLC27A6 or FABP3 or SLC27A1 or CD36 or SLC27A3 or FABP2 or FABP1 or FABP7 or FABP5 or SLC27A4 or FABP6 or FABP4 or FABP12 or FABP9

1575. MAR00176
   nonanoic acid [extracellular] => nonanoic acid [cytosol]
   Genes: SLC27A6 or FABP3 or SLC27A1 or CD36 or SLC27A3 or FABP2 or FABP1 or FABP7 or FABP5 or SLC27A4 or FABP6 or FABP4 or FABP12 or FABP9 Closed in the default model.

1576. MAR00173
   octanoic acid [extracellular] <=> octanoic acid [cytosol]
   Genes: SLC27A6 or FABP3 or SLC27A1 or CD36 or SLC27A3 or FABP2 or FABP1 or FABP7 or FABP5 or SLC27A4 or FABP6 or FABP4 or FABP12 or FABP9

1577. MAR00183
   undecylic acid [extracellular] => undecylic acid [cytosol]
   Genes: SLC27A6 or FABP3 or SLC27A1 or CD36 or SLC27A3 or FABP2 or FABP1 or FABP7 or FABP5 or SLC27A4 or FABP6 or FABP4 or FABP12 or FABP9 Closed in the default model.

1578. MAR00164
   valeric acid [extracellular] <=> valeric acid [cytosol]
   Genes: SLC27A6 or FABP3 or SLC27A1 or CD36 or SLC27A3 or FABP2 or FABP1 or FABP7 or FABP5 or SLC27A4 or FABP6 or FABP4 or FABP12 or FABP9

1579. MAR00440
   phytanic acid [extracellular] => phytanic acid [cytosol]

1580. MAR03478
   phytanic acid [cytosol] => phytanic acid [peroxisome] Closed in the default model.

1581. MAR00470
   ATP [cytosol] + bile-PC pool [cytosol] + H2O [cytosol] => ADP [cytosol] + bile-PC pool [extracellular] + H+ [cytosol] + Pi [cytosol]
   Genes: ABCB4
   Evidence: PMID 12663868, 16622704, 17404808
   MetaNetX MNXR102419 Closed in the default model.

1582. MAR00770
   glucosylceramide pool [cytosol] <=> glucosylceramide pool [extracellular]
   Genes: GLTP

1583. Endocytosis of Glucosylceramide
   ATP [Golgi apparatus] + glucosylceramide pool [extracellular] + H2O [Golgi apparatus] => ADP [Golgi apparatus] + glucosylceramide pool [Golgi apparatus] + H+ [Golgi apparatus] + Pi [Golgi apparatus] Closed in the default model.

1584. Vesicle Transport of Glucosylceramide from Golgi to Extracellular
   glucosylceramide pool [Golgi apparatus] => glucosylceramide pool [extracellular] Closed in the default model.

1585. Endocytosis of Glucosylceramide
   ATP [lysosome] + glucosylceramide pool [extracellular] + H2O [lysosome] => ADP [lysosome] + glucosylceramide pool [lysosome] + H+ [lysosome] + Pi [lysosome] Closed in the default model.

1586. MAR00769
   glucosylceramide pool [cytosol] <=> glucosylceramide pool [lysosome]

1587. MAR00782
   sphingosine-1-phosphate [cytosol] <=> sphingosine-1-phosphate [extracellular]
   MetaNetX MNXR100152

1588. MAR03858
   D-lactate [extracellular] + H+ [extracellular] => D-lactate [cytosol] + H+ [cytosol]
   Genes: SLC16A8 or SLC16A6 or SLC16A7 or SLC16A3 or SLC16A1 or SLC16A4 or SLC16A5

1589. MAR08513
   D-lactate [cytosol] + H+ [cytosol] <=> D-lactate [mitochondria] + H+ [mitochondria]
   Genes: SLC16A1
   MetaNetX MNXR97503

1590. MAR03959
   O2- [cytosol] <=> O2- [extracellular]
   MetaNetX MNXR102089

1591. MAR03964
   ATP + H2O => ADP + H+ + Pi  (cytosol)
   Rhea 13066, 13065; KEGG R00086 Closed in the default model.

1592. MAR04062
   pyridoxal [cytosol] <=> pyridoxal [extracellular]
   Evidence: PMID 14977409, 4469603
   Rhea 28465, 28462; MetaNetX MNXR103370

1593. MAR04063
   pyridoxal-phosphate [cytosol] <=> pyridoxal-phosphate [extracellular]
   Evidence: PMID 14977409
   MetaNetX MNXR103359

1594. MAR04249
   xanthurenate [cytosol] <=> xanthurenate [extracellular]
   Evidence: PMID 18124509, 6027578
   MetaNetX MNXR105432

1595. MAR04432
   methylimidazoleacetic acid [cytosol] <=> methylimidazoleacetic acid [extracellular]
   MetaNetX MNXR94920

1596. MAR04847
   adenine [cytosol] <=> adenine [extracellular]
   Genes: SLC29A2
   Evidence: PMID 12838422, 168203, 3728675, 8438778, 12006583, 14747464, 16595656, 17187757, 17279066, 6778226, 7479738, 7419607, 1260500
   MetaNetX MNXR95445

1597. MAR04848
   hypoxanthine [cytosol] <=> hypoxanthine [extracellular]
   Genes: SLC29A2
   Evidence: PMID 12838422, 168203, 3728675, 8438778, 12006583, 14747464, 16595656, 17187757, 17279066, 6778226, 7479738, 7419607, 1260500
   MetaNetX MNXR100749

1598. MAR04873
   NH3 [cytosol] => NH3 [extracellular]
   Genes: RHAG
   Evidence: PMID 3888072
   MetaNetX MNXR101951 Closed in the default model.

1599. MAR04882
   uracil [cytosol] <=> uracil [extracellular]
   Genes: SLC29A2
   Evidence: PMID 12838422, 168203, 3728675, 8438778, 12006583, 14747464, 16595656, 17187757, 17279066, 6778226, 7479738, 7419607, 1260500
   Rhea 27320, 27318; MetaNetX MNXR105147

1600. MAR04885
   H2O [cytosol] <=> H2O [extracellular]
   Genes: AQP6 or SLC5A1 or AQP8 or AQP10 or AQP5 or AQP7 or AQP3 or AQP2 or AQP4 or AQP1 or AQP7B
   Evidence: PMID 3888072, 4684694
   Rhea 29670, 29667; MetaNetX MNXR98641

1601. MAR04896
   O2 [cytosol] <=> O2 [extracellular]
   MetaNetX MNXR102090

1602. MAR04910
   3 Na+ [extracellular] + Pi [extracellular] => 3 Na+ [cytosol] + Pi [cytosol]
   Genes: SLC17A2 or SLC17A3 or SLC17A1 or SLC34A1 or SLC17A4 or SLC34A2
   Evidence: PMID 12750889, 12759754, 12806205, 12811560
   MetaNetX MNXR102874 Closed in the default model.

1603. MAR04911
   3 Na+ [extracellular] + 2 Pi [extracellular] => 3 Na+ [cytosol] + 2 Pi [cytosol]
   Genes: SLC20A1 or SLC20A2
   MetaNetX MNXR102875

1604. MAR04912
   2 Na+ [extracellular] + Pi [extracellular] => 2 Na+ [cytosol] + Pi [cytosol]
   Genes: SLC20A1 or SLC20A2 or SLC34A3
   MetaNetX MNXR102876

1605. MAR04919
   CO2 [cytosol] <=> CO2 [extracellular]
   Evidence: PMID 3888072, 911815
   MetaNetX MNXR96810

1606. MAR04938
   3 Na+ [extracellular] + succinate [extracellular] => 3 Na+ [cytosol] + succinate [cytosol]
   Genes: SLC13A3
   Evidence: PMID 12739168, 12915942
   MetaNetX MNXR104625 Closed in the default model.

1607. MAR04939
   2 Na+ [extracellular] + succinate [extracellular] => 2 Na+ [cytosol] + succinate [cytosol]
   Genes: SLC13A2
   MetaNetX MNXR104624 Closed in the default model.

1608. MAR04947
   UTP [cytosol] <=> UTP [extracellular]
   Evidence: PMID 179827, 9305892
   MetaNetX MNXR105176

1609. MAR04948
   acetaldehyde [cytosol] <=> acetaldehyde [extracellular]
   MetaNetX MNXR95212

1610. MAR04949
   urea [cytosol] => urea [extracellular]
   Genes: AQP9 or SLC14A2 or SLC14A1
   Evidence: PMID 10505683, 10747366, 11546670, 12571750, 12856182, 8514890, 9124577
   Rhea 32802, 32799; MetaNetX MNXR105156 Closed in the default model.

1611. MAR08861
   H2O [cytosol] + urea [cytosol] <=> H2O [extracellular] + urea [extracellular]
   Genes: SLC14A2 or SLC14A1
   MetaNetX MNXR105156

1612. MAR04969
   nicotinamide [cytosol] <=> nicotinamide [extracellular]
   Evidence: PMID 17928533
   MetaNetX MNXR101918

1613. MAR04980
   thymine [cytosol] <=> thymine [extracellular]
   Genes: SLC29A2
   Evidence: PMID 12838422, 168203, 3728675, 8438778, 12006583, 14747464, 16595656, 17187757, 17279066, 6778226, 7479738, 7419607, 1260500
   MetaNetX MNXR104853

1614. MAR04985
   guanine [cytosol] => guanine [extracellular]
   Genes: SLC29A2
   Evidence: PMID 12838422, 168203, 3728675, 8438778, 12006583, 14747464, 16595656, 17187757, 17279066, 6778226, 7479738, 7419607, 1260500
   MetaNetX MNXR100465 Closed in the default model.

1615. MAR04990
   H2S [cytosol] <=> H2S [extracellular]
   MetaNetX MNXR105404

1616. MAR04993
   pyridoxine [cytosol] <=> pyridoxine [extracellular]
   Evidence: PMID 14977409
   Rhea 28473, 28470; MetaNetX MNXR103364

1617. MAR04994
   spermidine [cytosol] <=> spermidine [extracellular]
   Genes: SLC22A1
   Evidence: PMID 1526979
   Rhea 35042, 35039; MetaNetX MNXR104495

1618. MAR04996
   glucosamine [extracellular] => glucosamine [cytosol]
   Genes: SLC2A1 or SLC2A2 or SLC2A4
   Evidence: PMID 12750891
   MetaNetX MNXR100035

1619. MAR05000
   ethanol [cytosol] <=> ethanol [extracellular]
   Rhea 35270, 35267; MetaNetX MNXR97980

1620. MAR05002
   ribitol [cytosol] <=> ribitol [extracellular]
   Evidence: PMID 15234337
   MetaNetX MNXR103438

1621. MAR05005
   bilirubin [extracellular] + Na+ [extracellular] => bilirubin [cytosol] + Na+ [cytosol]
   Genes: CP
   Evidence: PMID 11023036, 1554704, 18021224, 4553030, 8725559
   MetaNetX MNXR105407 Closed in the default model.

1622. MAR05009
   NO [cytosol] <=> NO [extracellular]
   MetaNetX MNXR101998

1623. MAR05010
   pyridoxamine [cytosol] <=> pyridoxamine [extracellular]
   Evidence: PMID 14977409
   Rhea 28469, 28466; MetaNetX MNXR103358

1624. MAR05011
   methylglyoxal [cytosol] <=> methylglyoxal [extracellular]
   MetaNetX MNXR101755

1625. MAR05020
   D-3-amino-isobutanoate [cytosol] => D-3-amino-isobutanoate [extracellular]

1626. MAR05023
   NH4+ [cytosol] => NH4+ [extracellular]
   Genes: RHAG
   Rhea 28750, 28747; MetaNetX MNXR101951 Closed in the default model.

1627. MAR05198
   albumin [cytosol] => albumin [extracellular]
   Evidence: PMID 15843442, 2396980, 3578517, 9160046 Closed in the default model.

1628. MAR05197
   albumin [extracellular] => albumin [lysosome]
   Evidence: PMID 15843442, 2396980, 3578517, 9160046 Closed in the default model.

1629. MAR05200
   antichymotrypsin [cytosol] => antichymotrypsin [extracellular] Closed in the default model.

1630. MAR05199
   antichymotrypsin [extracellular] => antichymotrypsin [lysosome] Closed in the default model.

1631. MAR05202
   antitrypsin [cytosol] => antitrypsin [extracellular]
   Evidence: PMID 12023832, 15843442, 2396980, 3578517, 7544533, 9160046 Closed in the default model.

1632. MAR05201
   antitrypsin [extracellular] => antitrypsin [lysosome]
   Evidence: PMID 12023832, 15843442, 2396980, 3578517, 7544533, 9160046 Closed in the default model.

1633. MAR05206
   apoA1 [cytosol] => apoA1 [extracellular]
   Evidence: PMID 15976321, 16680030
   MetaNetX MNXR105391 Closed in the default model.

1634. MAR05204
   apoA1 [extracellular] => apoA1 [lysosome]
   Evidence: PMID 12006608 Closed in the default model.

1635. MAR05213
   fibrinogen [cytosol] => fibrinogen [extracellular]
   Evidence: PMID 10766195, 11460506, 18676163, 2695254 Closed in the default model.

1636. MAR05212
   fibrinogen [extracellular] => fibrinogen [lysosome]
   Evidence: PMID 10766195, 11460506, 18676163, 2695254 Closed in the default model.

1637. MAR05215
   haptoglobin [cytosol] => haptoglobin [extracellular] Closed in the default model.

1638. MAR05214
   haptoglobin [extracellular] => haptoglobin [lysosome] Closed in the default model.

1639. MAR05216
   plasminogen [cytosol] => plasminogen [extracellular] Closed in the default model.

1640. MAR05217
   plasminogen [extracellular] => plasminogen [lysosome] Closed in the default model.

1641. MAR05219
   prothrombin [cytosol] => prothrombin [extracellular] Closed in the default model.

1642. MAR05218
   prothrombin [extracellular] => prothrombin [lysosome] Closed in the default model.

1643. MAR05221
   MAM00186c [cytosol] <=> MAM00186s [extracellular]

1644. MAR05220
   MAM00186s [extracellular] => MAM00186l [lysosome] Closed in the default model.

1645. MAR05231
   LPL [cytosol] => LPL [extracellular] Closed in the default model.

1646. MAR05232
   HDL remnant [extracellular] => HDL remnant [lysosome] Closed in the default model.

1647. MAR05236
   HDL [endoplasmic reticulum] => HDL [extracellular] Closed in the default model.

1648. MAR05237
   LDL remnant [extracellular] => LDL remnant [lysosome]

1649. MAR05240
   LDL [endoplasmic reticulum] => LDL [extracellular] Closed in the default model.

1650. MAR05246
   chylomicron remnant [extracellular] => chylomicron remnant [lysosome]
   Genes: LDLR Closed in the default model.

1651. MAR05295, EC 3.6.3.9
   ATP [cytosol] + H2O [cytosol] + K+ [extracellular] + Na+ [cytosol] => ADP [cytosol] + H+ [cytosol] + K+ [cytosol] + Na+ [extracellular] + Pi [cytosol]
   Genes: (ATP1B4 and FXYD2 and ATP1A1) or (ATP1A2 and ATP1B2 and FXYD2) or (ATP1A2 and ATP1B3 and FXYD2) or (ATP1B4 and ATP1A3 and FXYD2) or (ATP1A3 and FXYD2 and ATP1B1) or (ATP1A3 and ATP1B2 and FXYD2) or (ATP1B3 and ATP1A3 and FXYD2) or (ATP1B4 and ATP1A4 and FXYD2) or (ATP1A4 and FXYD2 and ATP1B1) or (ATP1B2 and ATP1A4 and FXYD2) or (ATP1B3 and ATP1A4 and FXYD2) or (FXYD2 and ATP1B1 and ATP1A1) or (ATP1B2 and FXYD2 and ATP1A1) or (ATP1B3 and FXYD2 and ATP1A1) or (ATP1A2 and ATP1B4 and FXYD2) or (ATP1A2 and FXYD2 and ATP1B1)
   Evidence: PMID 2835623, 6258180 Closed in the default model.

1652. MAR05296
   methanol [cytosol] <=> methanol [extracellular]
   Rhea 34874, 34871; MetaNetX MNXR101464

1653. MAR05303
   ATP [cytosol] <=> ATP [extracellular]
   Evidence: PMID 10913128, 11147574, 11557556, 12269403, 14613890, 15210701, 15958381, 17124168, 179827, 18697206, 3031070, 3244197, 9305892
   MetaNetX MNXR96140

1654. MAR05413
   H+ [extracellular] + Pi [extracellular] => H+ [cytosol] + Pi [cytosol]
   Genes: SLC20A1 or SLC20A2
   Rhea 29941, 29939; MetaNetX MNXR102872

1655. MAR05429
   ATP [cytosol] + H2O [cytosol] + 2 K+ [extracellular] + 3 Na+ [cytosol] => ADP [cytosol] + H+ [cytosol] + 2 K+ [cytosol] + 3 Na+ [extracellular] + Pi [cytosol]
   Genes: (ATP1B4 and FXYD2 and ATP1A1) or (ATP1A2 and ATP1B2 and FXYD2) or (ATP1A2 and ATP1B3 and FXYD2) or (ATP1B4 and ATP1A3 and FXYD2) or (ATP1A3 and FXYD2 and ATP1B1) or (ATP1A3 and ATP1B2 and FXYD2) or (ATP1B3 and ATP1A3 and FXYD2) or (ATP1B4 and ATP1A4 and FXYD2) or (ATP1A4 and FXYD2 and ATP1B1) or (ATP1B2 and ATP1A4 and FXYD2) or (ATP1B3 and ATP1A4 and FXYD2) or (FXYD2 and ATP1B1 and ATP1A1) or (ATP1B2 and FXYD2 and ATP1A1) or (ATP1B3 and FXYD2 and ATP1A1) or (ATP1A2 and ATP1B4 and FXYD2) or (ATP1A2 and FXYD2 and ATP1B1)
   MetaNetX MNXR102073 Closed in the default model.

1656. MAR05430
   H+ [cytosol] + Na+ [extracellular] => H+ [extracellular] + Na+ [cytosol]
   Genes: SLC9A3 or SLC9A1 or SLC9A2 or SLC9A5 or SLC9A4 or SLC9A9
   MetaNetX MNXR101803 Closed in the default model.

1657. MAR05433
   K+ [cytosol] => K+ [extracellular]
   Genes: (ABCC8 and KCNJ8) or (ABCC9 and KCNJ8) or (ABCC8 and KCNJ11) or (ABCC9 and KCNJ11)
   MetaNetX MNXR100950 Closed in the default model.

1658. MAR05435
   2 Na+ [extracellular] + taurolithocholate [extracellular] => 2 Na+ [cytosol] + taurolithocholate [cytosol]
   Genes: SLC10A1 or SLC10A2
   Evidence: PMID 11076396, 11819755, 17404808, 6384004
   MetaNetX MNXR105481 Closed in the default model.

1659. MAR05436
   glycolithocholate [extracellular] + 2 Na+ [extracellular] => glycolithocholate [cytosol] + 2 Na+ [cytosol]
   Genes: SLC10A1 or SLC10A2
   Evidence: PMID 11076396, 11819755, 17404808, 6384004
   MetaNetX MNXR105482 Closed in the default model.

1660. MAR05437
   2 Na+ [extracellular] + tauroursodeoxycholate [extracellular] => 2 Na+ [cytosol] + tauroursodeoxycholate [cytosol]
   Genes: SLC10A1 or SLC10A2
   Evidence: PMID 11076396, 11819755, 17404808, 6384004
   MetaNetX MNXR105483 Closed in the default model.

1661. MAR05438
   glycoursodeoxycholate [extracellular] + 2 Na+ [extracellular] => glycoursodeoxycholate [cytosol] + 2 Na+ [cytosol]
   Genes: SLC10A1 or SLC10A2
   Evidence: PMID 11076396, 11819755, 17404808, 6384004
   MetaNetX MNXR105484 Closed in the default model.

1662. MAR05440
   bilirubin [extracellular] => bilirubin [cytosol]
   Evidence: PMID 12883891, 12856180, 11023036, 1554704, 18021224, 4553030, 793184, 8725559, 8781017, 12739169
   MetaNetX MNXR96262 Closed in the default model.

1663. MAR05993
   citrate [extracellular] + H+ [extracellular] => citrate [cytosol] + H+ [cytosol]
   Rhea 32125, 32123; MetaNetX MNXR96746 Closed in the default model.

1664. MAR05994
   citrate [extracellular] + Na+ [extracellular] => citrate [cytosol] + Na+ [cytosol]
   Genes: SLC13A2 or SLC13A5
   MetaNetX MNXR96748 Closed in the default model.

1665. MAR05995
   citrate [extracellular] + 2 Na+ [extracellular] => citrate [cytosol] + 2 Na+ [cytosol]
   Genes: SLC13A2
   MetaNetX MNXR96749 Closed in the default model.

1666. MAR05996
   citrate [extracellular] + 3 Na+ [extracellular] => citrate [cytosol] + 3 Na+ [cytosol]
   Genes: SLC7A6 or SLC13A3
   Evidence: PMID 12739168, 12915942 Closed in the default model.

1667. MAR05997
   citrate [extracellular] + 4 Na+ [extracellular] => citrate [cytosol] + 4 Na+ [cytosol]
   Genes: SLC13A5
   Evidence: PMID 12915942
   MetaNetX MNXR96751

1668. MAR06057
   Na+ [extracellular] + Pi [extracellular] => Na+ [cytosol] + Pi [cytosol]
   Genes: SLC17A1
   Evidence: PMID 12811560
   MetaNetX MNXR102849 Closed in the default model.

1669. MAR06247
   prostaglandin F2alpha [extracellular] => prostaglandin F2alpha [cytosol]
   Genes: SLC22A2 or SLC22A3 or SLCO2A1 or SLC22A1
   Evidence: PMID 12883891, 12856180, 11023036, 1554704, 18021224, 4553030, 793184, 8725559, 8781017, 12739169
   Rhea 50989, 50988

1670. MAR06252
   20-hydroxy-arachidonate [cytosol] => 20-hydroxy-arachidonate [extracellular]
   Evidence: PMID 12883891, 12856180, 11023036, 1554704, 18021224, 4553030, 793184, 8725559, 8781017, 12739169
   MetaNetX MNXR106235 Closed in the default model.

1671. MAR06266
   prostaglandin D2 [extracellular] => prostaglandin D2 [cytosol]
   Genes: SLCO2A1
   Evidence: PMID 12883891, 12856180, 11023036, 1554704, 18021224, 4553030, 793184, 8725559, 8781017, 12739169
   Rhea 50977, 50976; MetaNetX MNXR106245 Closed in the default model.

1672. MAR06406
   ATP [cytosol] + H2O [cytosol] + lipoic acid [extracellular] + 2 Na+ [extracellular] => ADP [cytosol] + H+ [cytosol] + lipoic acid [cytosol] + 2 Na+ [cytosol] + Pi [cytosol]
   Genes: SLC5A6
   Evidence: PMID 16415531
   MetaNetX MNXR101093 Closed in the default model.

1673. MAR06424
   alpha-tocotrienol [cytosol] <=> alpha-tocotrienol [extracellular]
   MetaNetX MNXR96147

1674. MAR06439
   gamma-tocotrienol [extracellular] => gamma-tocotrienol [cytosol] Closed in the default model.

1675. MAR06440
   gamma-tocotrienol [cytosol] => gamma-tocotrienol [endoplasmic reticulum] Closed in the default model.

1676. MAR06462
   gamma-tocopherol [cytosol] <=> gamma-tocopherol [extracellular]

1677. MAR06474
   alpha-tocopherol [cytosol] <=> alpha-tocopherol [extracellular]
   Genes: NPC1L1 and SCARB1
   MetaNetX MNXR96146

1678. MAR06512
   FAD [cytosol] <=> FAD [extracellular]
   Genes: MTREX or PHPT1 or MTMR1 or PLPP1 or TRNT1 or MTMR2 or SGPP1 or MTMR6 or PLPP2 or PLPP3 or SGPP2
   Evidence: PMID 14977409, 17466261
   MetaNetX MNXR99217

1679. MAR06516
   hydrogen-cyanide [cytosol] <=> hydrogen-cyanide [extracellular]
   MetaNetX MNXR96957

1680. MAR06628
   retinol [extracellular] => retinol [cytosol]
   Genes: (RBP1 and STRA6 and RBP4) or (RBP2 and STRA6 and RBP4)

1681. MAR06629
   retinol [cytosol] <=> retinol [endoplasmic reticulum]

1682. MAR07109
   benzo[a]pyrene [extracellular] => benzo[a]pyrene [cytosol] Closed in the default model.

1683. MAR07111
   naphthalene [extracellular] => naphthalene [cytosol] Closed in the default model.

1684. MAR07113
   aflatoxin B1 [extracellular] => aflatoxin B1 [cytosol] Closed in the default model.

1685. MAR07115
   trichloroethene [extracellular] => trichloroethene [cytosol] Closed in the default model.

1686. MAR07117
   bromobenzene [extracellular] => bromobenzene [cytosol] Closed in the default model.

1687. MAR07119
   7,12-dimethylbenz[a]anthracene [extracellular] => 7,12-dimethylbenz[a]anthracene [cytosol] Closed in the default model.

1688. MAR07121
   4-(n-nitrosomethylamino)-1-(3-pyridyl)-1-butanone [extracellular] => 4-(n-nitrosomethylamino)-1-(3-pyridyl)-1-butanone [cytosol] Closed in the default model.

1689. MAR07123
   1-nitronaphthalene [extracellular] => 1-nitronaphthalene [cytosol] Closed in the default model.

1690. MAR07125
   1,1-dichloroethylene [extracellular] => 1,1-dichloroethylene [cytosol] Closed in the default model.

1691. MAR07127
   1,2-dibromoethane [extracellular] => 1,2-dibromoethane [cytosol] Closed in the default model.

1692. MAR07223
   heparan sulfate proteoglycan [Golgi apparatus] => heparan sulfate proteoglycan [extracellular]
   MetaNetX MNXR100739

1693. MAR07224
   heparan sulfate proteoglycan [extracellular] => heparan sulfate proteoglycan [lysosome]
   MetaNetX MNXR100739

1694. MAR07253
   xylitol [cytosol] <=> xylitol [extracellular]
   MetaNetX MNXR105264

1695. MAR07372
   keratan sulfate I [Golgi apparatus] => keratan sulfate I [extracellular]
   MetaNetX MNXR100945 Closed in the default model.

1696. MAR07374
   keratan sulfate I [extracellular] => keratan sulfate I [lysosome]
   MetaNetX MNXR100945

1697. MAR07453
   keratan sulfate II (core 2-linked) [Golgi apparatus] => keratan sulfate II (core 2-linked) [extracellular]
   MetaNetX MNXR100943 Closed in the default model.

1698. MAR07454
   keratan sulfate II (core 2-linked) [extracellular] => keratan sulfate II (core 2-linked) [lysosome]
   MetaNetX MNXR100943

1699. MAR07482
   keratan sulfate II (core 4-linked) [Golgi apparatus] => keratan sulfate II (core 4-linked) [extracellular]
   MetaNetX MNXR100944 Closed in the default model.

1700. MAR07483
   keratan sulfate II (core 4-linked) [extracellular] => keratan sulfate II (core 4-linked) [lysosome]
   MetaNetX MNXR100944

1701. MAR07499
   chondroitin sulfate A (GalNAc4S-GlcA) proteoglycan [Golgi apparatus] => chondroitin sulfate A (GalNAc4S-GlcA) proteoglycan [extracellular]
   Genes: SLC29A2
   MetaNetX MNXR96930 Closed in the default model.

1702. MAR07500
   chondroitin sulfate A (GalNAc4S-GlcA) proteoglycan [extracellular] => chondroitin sulfate A (GalNAc4S-GlcA) proteoglycan [lysosome]
   MetaNetX MNXR96930 Closed in the default model.

1703. MAR07511
   chondroitin sulfate B - dermatan sulfate (IdoA2S-GalNAc4S) proteoglycan [Golgi apparatus] => chondroitin sulfate B - dermatan sulfate (IdoA2S-GalNAc4S) proteoglycan [extracellular]
   MetaNetX MNXR96931 Closed in the default model.

1704. MAR07512
   chondroitin sulfate B - dermatan sulfate (IdoA2S-GalNAc4S) proteoglycan [extracellular] => chondroitin sulfate B - dermatan sulfate (IdoA2S-GalNAc4S) proteoglycan [lysosome]
   MetaNetX MNXR96931

1705. MAR07523
   chondroitin sulfate C (GalNAc6S-GlcA) proteoglycan [Golgi apparatus] => chondroitin sulfate C (GalNAc6S-GlcA) proteoglycan [extracellular]
   MetaNetX MNXR96932 Closed in the default model.

1706. MAR07524
   chondroitin sulfate C (GalNAc6S-GlcA) proteoglycan [extracellular] => chondroitin sulfate C (GalNAc6S-GlcA) proteoglycan [lysosome]
   MetaNetX MNXR96932

1707. MAR07539
   chondroitin sulfate D (GlcNAc6S-GlcA2S) proteoglycan [Golgi apparatus] => chondroitin sulfate D (GlcNAc6S-GlcA2S) proteoglycan [extracellular]
   MetaNetX MNXR96933 Closed in the default model.

1708. MAR07540
   chondroitin sulfate D (GlcNAc6S-GlcA2S) proteoglycan [extracellular] => chondroitin sulfate D (GlcNAc6S-GlcA2S) proteoglycan [lysosome]
   MetaNetX MNXR96933

1709. MAR07555
   chondroitin sulfate E (GalNAc4,6diS-GlcA) proteoglycan [Golgi apparatus] => chondroitin sulfate E (GalNAc4,6diS-GlcA) proteoglycan [extracellular]
   MetaNetX MNXR96934 Closed in the default model.

1710. MAR07556
   chondroitin sulfate E (GalNAc4,6diS-GlcA) proteoglycan [extracellular] => chondroitin sulfate E (GalNAc4,6diS-GlcA) proteoglycan [lysosome]
   MetaNetX MNXR96934

1711. MAR07579
   PA6 [Golgi apparatus] => PA6 [extracellular]
   MetaNetX MNXR104153 Closed in the default model.

1712. MAR07581
   PA6 [extracellular] => PA6 [lysosome]
   MetaNetX MNXR104153 Closed in the default model.

1713. MAR07583
   n2m2nmasn [Golgi apparatus] <=> n2m2nmasn [extracellular]
   MetaNetX MNXR101795

1714. MAR07584
   n2m2nmasn [extracellular] => n2m2nmasn [lysosome]
   MetaNetX MNXR101795 Closed in the default model.

1715. MAR07608
   2-acetyl-1-alkyl-sn-glycero-3-phosphocholine [cytosol] <=> 2-acetyl-1-alkyl-sn-glycero-3-phosphocholine [extracellular]
   MetaNetX MNXR102327

1716. MAR07609
   1-organyl-2-lyso-sn-glycero-3-phosphocholine [cytosol] => 1-organyl-2-lyso-sn-glycero-3-phosphocholine [extracellular] Closed in the default model.

1717. MAR07634
   3 5-hydroxy-L-tryptophan [cytosol] + 2 ATP [cytosol] + 2 H2O [cytosol] => 3 5-hydroxy-L-tryptophan [extracellular] + 2 ADP [cytosol] + 2 H+ [cytosol] + 2 Pi [cytosol]
   Genes: SLC18A1 or SLC18A2
   MetaNetX MNXR95084

1718. MAR07635
   3 adrenaline [cytosol] + 2 ATP [cytosol] + 2 H2O [cytosol] => 2 ADP [cytosol] + 3 adrenaline [extracellular] + 2 H+ [cytosol] + 2 Pi [cytosol]
   Genes: SLC18A1 or SLC18A2
   MetaNetX MNXR95488

1719. MAR07679
   1-methylnicotinamide [cytosol] + ATP [cytosol] + H2O [cytosol] => 1-methylnicotinamide [extracellular] + ADP [cytosol] + H+ [cytosol] + Pi [cytosol]
   MetaNetX MNXR94710 Closed in the default model.

1720. MAR09618
   1-methylnicotinamide [cytosol] <=> 1-methylnicotinamide [extracellular]
   Genes: SLC22A2 or SLC22A1

1721. MAR07680
   cys-gly [extracellular] + 2 H+ [extracellular] => cys-gly [cytosol] + 2 H+ [cytosol]
   Genes: SLC15A1 or SLC15A2 Closed in the default model.

1722. MAR07690
   PNP [cytosol] => PNP [extracellular]
   MetaNetX MNXR95043 Closed in the default model.

1723. MAR07691
   ATP [cytosol] + cAMP [cytosol] + H2O [cytosol] => ADP [cytosol] + cAMP [extracellular] + H+ [cytosol] + Pi [cytosol]
   Genes: ABCC5 or ABCC11 or ABCC4
   MetaNetX MNXR96448

1724. MAR07692
   ATP [cytosol] + cGMP [cytosol] + H2O [cytosol] => ADP [cytosol] + cGMP [extracellular] + H+ [cytosol] + Pi [cytosol]
   Genes: ABCC5 or ABCC11 or ABCC4
   MetaNetX MNXR96659

1725. MAR07735
   heme [cytosol] <=> heme [extracellular]
   Genes: SLC46A1
   Evidence: PMID 17129779
   MetaNetX MNXR102625

1726. MAR07774
   NAD+ [cytosol] => NAD+ [extracellular]

1727. MAR07781
   ADP [cytosol] => ADP [extracellular]
   MetaNetX MNXR98232

1728. MAR07787
   CTP [cytosol] => CTP [extracellular]

1729. MAR07798
   CO [cytosol] <=> CO [extracellular]
   MetaNetX MNXR96863

1730. MAR07896
   ethanolamine [cytosol] <=> ethanolamine [extracellular]
   Rhea 32750, 32747

1731. MAR07898
   ITP [cytosol] <=> ITP [extracellular]

1732. MAR07900
   dITP [cytosol] <=> dITP [extracellular]

1733. MAR07903
   malonate [cytosol] => malonate [extracellular]
   Rhea 33118, 33115 Closed in the default model.

1734. MAR07904
   Na+ [extracellular] + selenate [extracellular] => Na+ [cytosol] + selenate [cytosol]
   Genes: SLC13A1
   MetaNetX MNXR104326

1735. MAR07905
   ADP-ribose [cytosol] => ADP-ribose [extracellular]
   Genes: CD38
   MetaNetX MNXR95481 Closed in the default model.

1736. MAR07906
   dihydroneopterin [cytosol] => dihydroneopterin [extracellular] Closed in the default model.

1737. MAR07961
   6beta-hydroxytestosterone [cytosol] => 6beta-hydroxytestosterone [extracellular]
   MetaNetX MNXR95098 Closed in the default model.

1738. MAR07964
   ATP [cytosol] + estrone-glucuronide [cytosol] + H2O [cytosol] => ADP [cytosol] + estrone-glucuronide [extracellular] + H+ [cytosol] + Pi [cytosol]
   Genes: ABCC3
   MetaNetX MNXR97961 Closed in the default model.

1739. MAR07967
   androsterone-glucuronide [cytosol] + ATP [cytosol] + H2O [cytosol] => ADP [cytosol] + androsterone-glucuronide [extracellular] + H+ [cytosol] + Pi [cytosol]
   Genes: ABCC1
   MetaNetX MNXR95836

1740. MAR07975
   5alpha-dihydrotestosterone-sulfate [cytosol] => 5alpha-dihydrotestosterone-sulfate [extracellular]
   MetaNetX MNXR95059 Closed in the default model.

1741. MAR07979
   testosterone sulfate [cytosol] => testosterone sulfate [extracellular]
   MetaNetX MNXR104958 Closed in the default model.

1742. MAR07982
   ATP [cytosol] + etiocholan-3alpha-ol-17-one 3-glucuronide [cytosol] + H2O [cytosol] => ADP [cytosol] + etiocholan-3alpha-ol-17-one 3-glucuronide [extracellular] + H+ [cytosol] + Pi [cytosol]
   Genes: ABCC1
   MetaNetX MNXR95623

1743. MAR07986
   16-glucuronide-estriol [cytosol] + ATP [cytosol] + H2O [cytosol] => 16-glucuronide-estriol [extracellular] + ADP [cytosol] + H+ [cytosol] + Pi [cytosol]
   Genes: ABCC1
   MetaNetX MNXR97958 Closed in the default model.

1744. MAR07990
   5alpha-dihydrotestosterone-glucuronide [cytosol] + ATP [cytosol] + H2O [cytosol] => 5alpha-dihydrotestosterone-glucuronide [extracellular] + ADP [cytosol] + H+ [cytosol] + Pi [cytosol]
   Genes: ABCC1
   MetaNetX MNXR95056 Closed in the default model.

1745. MAR07994
   vitamin D2 [cytosol] <=> vitamin D2 [extracellular]
   MetaNetX MNXR105201

1746. MAR07997
   25-hydroxyvitamin D2 [cytosol] <=> 25-hydroxyvitamin D2 [extracellular]
   MetaNetX MNXR94737

1747. MAR08010
   calcidiol [cytosol] <=> calcidiol [extracellular]
   MetaNetX MNXR94739

1748. MAR08023
   [protein]-L-lysine [cytosol] => [protein]-L-lysine [extracellular] Closed in the default model.

1749. Peptide (Lysine) Nuclear Transport via Diffusion, EC 3.1.4.17
   [protein]-L-lysine [extracellular] => [protein]-L-lysine [nucleus]
   MetaNetX MNXR102489 Closed in the default model.

1750. MAR08024
   [protein]-L-lysine [cytosol] <=> [protein]-L-lysine [nucleus]
   MetaNetX MNXR102489

1751. MAR08031
   debrisoquin [cytosol] <=> debrisoquin [extracellular]
   Genes: SLC22A2
   MetaNetX MNXR97225

1752. MAR08033
   4-hydroxy-debrisoquine [cytosol] <=> 4-hydroxy-debrisoquine [extracellular]
   MetaNetX MNXR95014

1753. MAR08035
   4-nitrocatechol [cytosol] => 4-nitrocatechol [extracellular]
   MetaNetX MNXR94732 Closed in the default model.

1754. MAR08039
   coumarin [cytosol] => coumarin [extracellular]
   MetaNetX MNXR96867 Closed in the default model.

1755. MAR08041
   umbelliferone [cytosol] => umbelliferone [extracellular]
   MetaNetX MNXR100576 Closed in the default model.

1756. MAR08042
   antipyrine [cytosol] <=> antipyrine [extracellular]
   MetaNetX MNXR95847

1757. MAR08044
   edaravone [cytosol] <=> edaravone [extracellular]
   MetaNetX MNXR97518

1758. MAR08045
   omeprazole [cytosol] <=> omeprazole [extracellular]
   MetaNetX MNXR102184

1759. MAR08047
   5-hydroxy-omeprazole [cytosol] <=> 5-hydroxy-omeprazole [extracellular]
   MetaNetX MNXR95079

1760. MAR08048
   paclitaxel [cytosol] => paclitaxel [extracellular]
   MetaNetX MNXR104736 Closed in the default model.

1761. MAR08050
   6-hydroxypaclitaxel [cytosol] => 6-hydroxypaclitaxel [extracellular]
   MetaNetX MNXR100742 Closed in the default model.

1762. MAR08051
   tolbutamide [cytosol] => tolbutamide [extracellular]
   MetaNetX MNXR104915 Closed in the default model.

1763. MAR08053
   4-hydroxy-tolbutamide [cytosol] => 4-hydroxy-tolbutamide [extracellular]
   MetaNetX MNXR95037 Closed in the default model.

1764. MAR08054
   nifedipine [cytosol] => nifedipine [extracellular]
   MetaNetX MNXR101962 Closed in the default model.

1765. MAR08056
   hydroxy-nifedipine [cytosol] => hydroxy-nifedipine [extracellular] Closed in the default model.

1766. MAR08057
   ebastine [cytosol] => ebastine [extracellular]
   MetaNetX MNXR96689 Closed in the default model.

1767. MAR08061
   hydroxylated-ebastine [cytosol] => hydroxylated-ebastine [extracellular]
   MetaNetX MNXR97870 Closed in the default model.

1768. MAR08073
   deoxyribose [cytosol] => deoxyribose [extracellular]
   MetaNetX MNXR97789 Closed in the default model.

1769. MAR08079
   2-methylcitrate [cytosol] <=> 2-methylcitrate [extracellular]
   MetaNetX MNXR94811

1770. MAR08080
   3,4-dihydroxyphenylethyleneglycol [cytosol] <=> 3,4-dihydroxyphenylethyleneglycol [extracellular]
   MetaNetX MNXR94834

1771. MAR08095
   norepinephrine sulfate [cytosol] => norepinephrine sulfate [extracellular]
   MetaNetX MNXR102015

1772. MAR08101
   4-nitrophenyl-sulfate [cytosol] => 4-nitrophenyl-sulfate [extracellular]
   MetaNetX MNXR95041 Closed in the default model.

1773. MAR08103
   4-pyridoxate [cytosol] + ATP [cytosol] + H2O [cytosol] => 4-pyridoxate [extracellular] + ADP [cytosol] + H+ [cytosol] + Pi [cytosol]
   MetaNetX MNXR95053

1774. MAR08104
   5-alpha-dihydrotestosterone [cytosol] <=> 5-alpha-dihydrotestosterone [extracellular]
   MetaNetX MNXR95060

1775. MAR08154
   gal-glcnac-gal-globoside [cytosol] => gal-glcnac-gal-globoside [extracellular]
   MetaNetX MNXR99934 Closed in the default model.

1776. MAR08158
   sialyl(1,3)-sialyl(2,6)-galactosylgloboside [cytosol] => sialyl(1,3)-sialyl(2,6)-galactosylgloboside [extracellular]
   MetaNetX MNXR95280 Closed in the default model.

1777. MAR08161
   sialyl(2,3)-sialyl(2,6)-galactosylgloboside [cytosol] => sialyl(2,3)-sialyl(2,6)-galactosylgloboside [extracellular]
   MetaNetX MNXR95282 Closed in the default model.

1778. MAR08164
   disialylgalactosylgloboside [cytosol] => disialylgalactosylgloboside [extracellular]
   MetaNetX MNXR95286 Closed in the default model.

1779. MAR08214
   digalactosylceramidesulfate [cytosol] => digalactosylceramidesulfate [extracellular]
   MetaNetX MNXR97461 Closed in the default model.

1780. MAR08223
   fucosyl-galactosylgloboside [cytosol] => fucosyl-galactosylgloboside [extracellular]
   MetaNetX MNXR99704 Closed in the default model.

1781. MAR08225
   acetyl-CoA [cytosol] => acetyl-CoA [Golgi apparatus]
   Genes: SLC33A1
   MetaNetX MNXR95223 Closed in the default model.

1782. MAR08229
   9-O-acetylated-GD3 [cytosol] => 9-O-acetylated-GD3 [extracellular]
   MetaNetX MNXR102104 Closed in the default model.

1783. MAR08231
   9-O-acetylated-GT3 [cytosol] => 9-O-acetylated-GT3 [extracellular]
   MetaNetX MNXR102106 Closed in the default model.

1784. MAR08240
   sphinganine-1-phosphate [cytosol] <=> sphinganine-1-phosphate [extracellular]
   MetaNetX MNXR104482

1785. MAR08247
   sphingosylphosphorylcholine [cytosol] => sphingosylphosphorylcholine [extracellular]
   MetaNetX MNXR104479 Closed in the default model.

1786. MAR08253
   galgalgalthcrm heparan sulfate [cytosol] => galgalgalthcrm heparan sulfate [extracellular]
   MetaNetX MNXR99974 Closed in the default model.

1787. MAR08266
   fucacgalfucgalacglcgalgluside heparan sulfate [cytosol] => fucacgalfucgalacglcgalgluside heparan sulfate [extracellular]
   MetaNetX MNXR99685 Closed in the default model.

1788. MAR08270
   fucgalfucgalacglcgalgluside heparan sulfate [cytosol] => fucgalfucgalacglcgalgluside heparan sulfate [extracellular]
   MetaNetX MNXR99700 Closed in the default model.

1789. MAR08273
   glycolipid [cytosol] => glycolipid [extracellular]
   MetaNetX MNXR99678 Closed in the default model.

1790. MAR08283
   galfuc12gal14acglcgalgluside heparan sulfate [cytosol] => galfuc12gal14acglcgalgluside heparan sulfate [extracellular]
   MetaNetX MNXR99968 Closed in the default model.

1791. MAR08290
   type III A glycolipid [cytosol] => type III A glycolipid [extracellular]
   MetaNetX MNXR95237 Closed in the default model.

1792. MAR08297
   type IIIAb [cytosol] => type IIIAb [extracellular]
   MetaNetX MNXR95239 Closed in the default model.

1793. MAR08300
   galfucgalacglcgal14acglcgalgluside heparan sulfate [cytosol] => galfucgalacglcgal14acglcgalgluside heparan sulfate [extracellular]
   MetaNetX MNXR99970 Closed in the default model.

1794. MAR08304
   galgalfucfucgalacglcgalacglcgal14acglcgalgluside heparan sulfate [cytosol] => galgalfucfucgalacglcgalacglcgal14acglcgalgluside heparan sulfate [extracellular]
   MetaNetX MNXR99972 Closed in the default model.

1795. MAR08311
   fucfucfucgalacglc13galacglcgal14acglcgalgluside heparan sulfate [cytosol] => fucfucfucgalacglc13galacglcgal14acglcgalgluside heparan sulfate [extracellular]
   MetaNetX MNXR99694 Closed in the default model.

1796. MAR08313
   fucfuc132galacglcgal14acglcgalgluside heparan sulfate [cytosol] => fucfuc132galacglcgal14acglcgalgluside heparan sulfate [extracellular]
   MetaNetX MNXR99692 Closed in the default model.

1797. MAR08315
   fucfucfucgalacglcgal14acglcgalgluside heparan sulfate [cytosol] <=> fucfucfucgalacglcgal14acglcgalgluside heparan sulfate [extracellular]
   MetaNetX MNXR99696